Cell wall biosynthesis in Staphylococcus aureus M1533
Subsystem of AGORA2 Staphylococcus aureus M1533, a genome-scale metabolic model of Staphylococcus aureus M1533, version 2.01. It holds 74 reactions and 33 genes.

- N-Acetyl-beta-D-mannosaminyl-1,4-N-acetyl-D- glucosaminyldiphosphoundecaprenol + 45 CDPglycerol ⇌ 45 CMP + 45 H+ + Prenol-45n teichoic acid in the cytosol. CDP-glycerol polyglycerophosphate glycerophosphotransferase, encoded by unknown gene and UEI_RS04875.
- 45 D-alanine + 45 ATP + Prenol-45n teichoic acid → 45 AMP + 45 H2O + 45 Diphosphate + Prenol-45n teichoic acid-alanine substituted in the cytosol. D-alanine-polyphosphoribitol ligase, encoded by UEI_RS06225 and UEI_RS06210 and UEI_RS06220 and UEI_RS06215.
- Peptidoglycan polymer (n-1 subunits) + Prenol-45n teichoic acid-alanine substituted ⇌ glycerol teichoic acid (n=45), linked, D-ala substituted + Undecaprenyl phosphate in the cytosol. Teichoic acid D-alanine substituted export, encoded by (UEI_RS10970 or UEI_RS04870) and (UEI_RS04865 or UEI_RS10975).
- UDP-N-acetyl-alpha-D-glucosamine(2-) + Undecaprenyl phosphate → UMP + Undecaprenyl diphospho N-acetyl-glucosamine in the cytosol. UDP-N-acetylglucosamine:undecaprenylphosphate N-acetylglucosamine -1-phosphate transferase (EC 2.7.8.33), encoded by UEI_RS05410.
- H2O + 30 UDP-N-acetyl-D-galactosamine(2-) + 30 UDPglucose ⇌ minor teichoic acid (acetylgalactosamine glucose phosphate, n=30) + 30 UDP + 30 UMP in the cytosol. Minor teichoic acid synthesis (n=30), no gene assigned.
- 45 UDP-N-acetyl-D-galactosamine(2-) + 45 UDP-D-glucuronate ⇌ 45 H+ + teichuronic acid (GlcA + GalNac, 45 repeating unit) + 45 UDP + 45 UMP in the cytosol. teichuronic acid n=45 unlinked GalNAc-GlcA repeated, encoded by unknown genes and UEI_RS15620 and unknown genes.
- UDP-N-acetylmuramoyl-L-alanyl-gamma-D-glutamyl-L-lysyl-D-alanyl-D-alanine + Undecaprenyl phosphate → Undecaprenyl-diphospho-N-acetylmuramoyl-L-alanyl-gamma-D-glutamyl-L-lysyl-D-alanyl-D-alanine + UMP in the cytosol. phospho-N-acetylmuramoyl-pentapeptide-transferase (gamma-glutamate) (EC 2.7.8.13), encoded by UEI_RS07440.
- Undecaprenyl-diphospho-N-acetylmuramoyl-L-alanyl-gamma-D-glutamyl-L-lysyl-D-alanyl-D-alanine + UDP-N-acetyl-alpha-D-glucosamine(2-) → H+ + Undecaprenyl-diphospho-N-acetylmuramoyl-(N-acetylglucosamine)-L-alanyl-gamma-D-glutamyl-L-lysyl-D-alanyl-D-alanine + UDP in the cytosol. UDP-N-acetylglucosamine-N-acetylmuramyl-(pentapeptide)pyrophosphoryl-undecaprenol N-acetylglucosamine transferase (EC 2.4.1.227), encoded by UEI_RS08610.
- ATP + Ammonium + Undecaprenyl-diphospho-N-acetylmuramoyl-(N-acetylglucosamine)-L-alanyl-gamma-D-glutamyl-L-lysyl-D-alanyl-D-alanine → ADP + H+ + phosphate + Undecaprenyl-diphospho-N-acetylmuramoyl-(N-acetylglucosamine)-L-alanyl-D-isoglutaminyl-L-lysyl-D-alanyl-D-alanine in the cytosol. glutamine synthetase (uaaGgla) (EC 6.3.1.2), encoded by UEI_RS08070.
- Undecaprenyl phosphate + UDP-N-acetylmuramoyl-L-alanyl-D-glutamyl-meso-2,6-diaminopimeloyl-D-alanyl-D-alanine → Undecaprenyl-diphospho-N-acetylmuramoyl-L-alanyl-D-glutamyl-meso-2,6-diaminopimeloyl-D-alanyl-D-alanine + UMP in the cytosol. phospho-N-acetylmuramoyl-pentapeptide-transferase (meso-2,6-diaminopimelate) (EC 2.7.8.13), encoded by UEI_RS07440.
- UDP-N-acetyl-alpha-D-glucosamine(2-) + Undecaprenyl-diphospho-N-acetylmuramoyl-L-alanyl-D-glutamyl-meso-2,6-diaminopimeloyl-D-alanyl-D-alanine → H+ + Undecaprenyl-diphospho-N-acetylmuramoyl-(N-acetylglucosamine)-L-ala-D-glu-meso-2,6-diaminopimeloyl-D-ala-D-ala + UDP in the cytosol. UDP-N-acetylglucosamine-N-acetylmuramyl-(pentapeptide)pyrophosphoryl-undecaprenol N-acetylglucosamine transferase (EC 2.4.1.227), encoded by UEI_RS08610.
- ATP + Ammonium + Undecaprenyl-diphospho-N-acetylmuramoyl-(N-acetylglucosamine)-L-ala-D-glu-meso-2,6-diaminopimeloyl-D-ala-D-ala → ADP + H+ + phosphate + Undecaprenyl-diphospho-N-acetylmuramoyl-(N-acetylglucosamine)-L-alanyl-D-glutaminyl-meso-2,6-diaminopimeloyl-D-alanyl-D-alanine in the cytosol. glutamine synthetase (uaagmda) (EC 6.3.1.2), encoded by UEI_RS08070.
- Peptidoglycan polymer (n-1 subunits) + H+ + Undecaprenyl-diphospho-N-acetylmuramoyl-(N-acetylglucosamine)-L-ala-D-glu-meso-2,6-diaminopimeloyl-D-ala-D-ala → Peptidoglycan polymer (n subunits) + CO2 + Undecaprenyl diphosphate in the cytosol. Peptidoglycan subunit synthesis, encoded by UEI_RS10110 or UEI_RS08760.
- H2O + Undecaprenyl diphosphate → H+ + phosphate + Undecaprenyl phosphate in the cytosol. undecaprenyl-diphosphatase (EC 3.6.1.27), encoded by UEI_RS17200 or UEI_RS05095.
- Peptidoglycan polymer (n-1 subunits) + Prenol-45n teichoic acid-glucose substituted ⇌ glycerol teichoic acid (n=45), linked, glucose substituted + Undecaprenyl phosphate in the cytosol. Teichoic acid glucose substituted export, encoded by (UEI_RS10970 or UEI_RS04870) and (UEI_RS10975 or UEI_RS04865).
- Peptidoglycan polymer (n-1 subunits) + Prenol-45n teichoic acid ⇌ glycerol teichoic acid (n=45), linked, unsubstituted + Undecaprenyl phosphate in the cytosol. Teichoic acid unsubstituted export, encoded by (UEI_RS10975 or UEI_RS04865) and (UEI_RS10970 or UEI_RS04870).
- Prenol-45n teichoic acid + 45 UDPglucose ⇌ 45 H+ + Prenol-45n teichoic acid-glucose substituted + 45 UDP in the cytosol. Polyglycerol-phosphate alpha-glucosyltransferase, encoded by UEI_RS04515 or UEI_RS04510 or UEI_RS17485.
- Acetyl-CoA + D-Glucosamine 1-phosphate → N-Acetyl-D-glucosamine 1-phosphate + CoA + H+ in the cytosol. glucosamine-1-phosphate N-acetyltransferase (EC 2.3.1.157), encoded by 1158501.3.20_5_4.peg.
- ATP + Ammonium + Undecaprenyl-diphospho-N-acetylmuramoyl-(N-acetylglucosamine)-L-alanyl-D-glutamyl-L-lysyl-D-alanyl-D-alanine → ADP + H+ + phosphate + Undecaprenyl-diphospho-N-acetylmuramoyl-(N-acetylglucosamine)-L-alanyl-D-glutaminyl-L-lysyl-D-alanyl-D-alanine in the cytosol. glutamine synthetase (uaaAgld) (EC 6.3.1.2), encoded by UEI_RS08070.
- Glycerol 3-phosphate + fa6coa,Iso-C16:0 CoA Isohexadecanoyl-CoA ⇌ 1-hexadecanoyl-sn-glycerol 3-phosphate + CoA in the cytosol. Hexadecanoyl(palmitoyl)-glycerol-3-phosphate O-acyltransferase, encoded by UEI_RS07670 and UEI_RS08295.
- 1,2-Diisoheptadecanoyl-sn-glycerol + UDPglucose ⇌ H+ + Monoglucosyl-1,2 diisoheptadecanoylglycerol + UDP in the cytosol. isoheptadecanoyl-UDP-glucosyltransferase (monoglucosyl), encoded by UEI_RS06625.
- Monoglucosyl-1,2 diisoheptadecanoylglycerol + UDPglucose ⇌ Diglucosyl-1,2 diisoheptadecanoylglycerol + H+ + UDP in the cytosol. isoheptadecanoyl-UDP-glucosyltransferase (diglucosyl), encoded by UEI_RS06625.
- 24 CDPglycerol + Diglucosyl-1,2 diisoheptadecanoylglycerol ⇌ 24 CMP + 24 H+ + Isoheptadecanoyllipoteichoic acid (n=24), linked, unsubstituted in the cytosol. isoheptadecanoyl-lipoteichoic acid synthesis (n=24), linked, unsubstituted (EC 2.7.8.12), no gene assigned.
- Isoheptadecanoyllipoteichoic acid (n=24), linked, unsubstituted + 24 UDPglucose ⇌ 24 H+ + Isoheptadecanoyllipoteichoic acid (n=24), linked, glucose substituted + 24 UDP in the cytosol. Isoheptadecanoyl-lipoteichoic acid synthesis n=24 linked glucose substituted, encoded by UEI_RS17485 or UEI_RS04510 or UEI_RS04515.
- 24 D-alanine + 24 ATP + Isoheptadecanoyllipoteichoic acid (n=24), linked, unsubstituted → 24 AMP + 24 H2O + Isoheptadecanoyllipoteichoic acid (n=24), linked, D-alanine substituted + 24 Diphosphate in the cytosol. Isoheptadecanoyl-lipoteichoic acid synthesis n=24 unlinked D-alanine substituted, encoded by UEI_RS06225.
- Isoheptadecanoyllipoteichoic acid (n=24), linked, unsubstituted + 24 UDP-N-acetyl-alpha-D-glucosamine(2-) ⇌ 24 H+ + Isoheptadecanoyllipoteichoic acid (n=24), linked, N-acetyl-D-glucosamine + 24 UDP in the cytosol. isoheptadecanoyl-lipoteichoic acid synthesis (n=24), linked, N-acetylglucosamine substituted (EC 2.7.8.-), encoded by UEI_RS05410.
- 1,2-Diisopentadecanoyl-sn-glycerol + UDPglucose ⇌ H+ + Monoglucosyl-1,2 diisopentadecanoylglycerol + UDP in the cytosol. isopentadecanoyl-UDP-glucosyltransferase (monoglucosyl), encoded by UEI_RS06625.
- Monoglucosyl-1,2 diisopentadecanoylglycerol + UDPglucose ⇌ Diglucosyl-1,2 diisopentadecanoylglycerol + H+ + UDP in the cytosol. isopentadecanoyl-UDP-glucosyltransferase (diglucosyl), encoded by UEI_RS06625.
- 1,2-Diisotetradecanoyl-sn-glycerol + UDPglucose ⇌ H+ + Monoglucosyl-1,2 diisotetradecanoylglycerol + UDP in the cytosol. isotetradecanoyl-UDP-glucosyltransferase (monoglucosyl), encoded by UEI_RS06625.
- Monoglucosyl-1,2 diisotetradecanoylglycerol + UDPglucose ⇌ Diglucosyl-1,2 diisotetradecanoylglycerol + H+ + UDP in the cytosol. isotetradecanoyl-UDP-glucosyltransferase (diglucosyl), encoded by UEI_RS06625.
- 1,2-Diisohexadecanoyl-sn-glycerol + UDPglucose ⇌ H+ + Monoglucosyl-1,2 diisohexadecanoylglycerol + UDP in the cytosol. isohexadecanoyl-UDP-glucosyltransferase (monoglucosyl), encoded by UEI_RS06625.
- Monoglucosyl-1,2 diisohexadecanoylglycerol + UDPglucose ⇌ Diglucosyl-1,2 diisohexadecanoylglycerol + H+ + UDP in the cytosol. isohexadecanoyl-UDP-glucosyltransferase (diglucosyl), encoded by UEI_RS06625.
- 1,2-Diacyl-sn-glycerol (ditetradecanoyl, n-C14:0) + UDPglucose ⇌ H+ + Monoglucosyl-1,2 dimyristoylglycerol + UDP in the cytosol. Myristoyl-UDP-glucosyltransferase monoglucosyl, encoded by UEI_RS06625.
- Monoglucosyl-1,2 dimyristoylglycerol + UDPglucose ⇌ Diglucosyl-1,2 dimyristoylglycerol + H+ + UDP in the cytosol. Myristoyl-UDP-glucosyltransferase diglucosyl, encoded by UEI_RS06625.
- D-Glucosamine 1-phosphate ⇌ D-Glucosamine 6-phosphate in the cytosol. phosphoglucosamine mutase (EC 5.4.2.10), encoded by 1158501.3.1635_3.peg or 1158501.3.1961_3.peg.
- 1,2-Diacyl-sn-glycerol (dihexadecanoyl, n-C16:0) + UDPglucose ⇌ H+ + Monoglucosyl-1,2 dipalmitoylglycerol + UDP in the cytosol. Palmitoyl-UDP-glucosyltransferase monoglucosyl, encoded by UEI_RS06625.
- Monoglucosyl-1,2 dipalmitoylglycerol + UDPglucose ⇌ Diglucosyl-1,2 dipalmitoylglycerol + H+ + UDP in the cytosol. Palmitoyl-UDP-glucosyltransferase diglucosyl, encoded by UEI_RS06625.
- Glycerol 3-phosphate + Stearoyl-CoA (n-C18:0CoA) → 1-octadecanoyl-sn-glycerol 3-phosphate + CoA in the cytosol. Stearoyl-glycerol-3-phosphate O-acyltransferase, encoded by UEI_RS08295 and UEI_RS07670.
- 1,2-Diacyl-sn-glycerol (dioctadecanoyl, n-C18:0) + UDPglucose → H+ + Monoglucosyl-1,2 distearoylglycerol + UDP in the cytosol. Stearoyl-UDP-glucosyltransferase monoglucosyl, encoded by UEI_RS06625.
- Monoglucosyl-1,2 distearoylglycerol + UDPglucose → Diglucosyl-1,2 distearoylglycerol + H+ + UDP in the cytosol. Stearoyl-UDP-glucosyltransferase diglucosyl, encoded by UEI_RS06625.
- 24 CDPglycerol + Diglucosyl-1,2 distearoylglycerol ⇌ 24 CMP + 24 H+ + Stearoyllipoteichoic acid (n=24), linked, unsubstituted in the cytosol. stearoyl-lipoteichoic acid synthesis (n=24), linked, unsubstituted (EC 2.7.8.12), no gene assigned.
- Stearoyllipoteichoic acid (n=24), linked, unsubstituted + 24 UDPglucose ⇌ 24 H+ + Stearoyllipoteichoic acid (n=24), linked, glucose substituted + 24 UDP in the cytosol. Stearoyl-lipoteichoic acsd synthesis n=24 linked glucose substituted, encoded by UEI_RS04515 or UEI_RS04510 or UEI_RS17485.
- 24 D-alanine + 24 ATP + Stearoyllipoteichoic acid (n=24), linked, unsubstituted → 24 AMP + 24 H2O + 24 Diphosphate + Stearoyllipoteichoic acid (n=24), linked, D-alanine substituted in the cytosol. Stearoyl-lipoteichoic acid synthesis n=24 unlinked D-alanine substituted, encoded by UEI_RS06225.
- Stearoyllipoteichoic acid (n=24), linked, unsubstituted + 24 UDP-N-acetyl-alpha-D-glucosamine(2-) ⇌ 24 H+ + Stearoyllipoteichoic acid (n=24), linked, N-acetyl-D-glucosamine + 24 UDP in the cytosol. stearoyl-lipoteichoic acid synthesis (n=24), linked, N-acetylglucosamine substituted (EC 2.7.8.-), encoded by UEI_RS05410.
- Glycerol 3-phosphate + Tetradecanoyl-CoA (n-C14:0CoA) ⇌ 1-tetradecanoyl-sn-glycerol 3-phosphate + CoA in the cytosol. Tetradecanoyl-CoA(myristoyl)-glycerol-3-phosphate O-acyltransferase, encoded by UEI_RS07670 and UEI_RS08295.
- 24 CDPglycerol + Diglucosyl-1,2 dianteisoheptadecanoylglycerol ⇌ Anteisoheptadecanoyllipoteichoic acid (n=24), linked, unsubstituted + 24 CMP + 24 H+ in the cytosol. anteisoheptadecanoyl-lipoteichoic acid synthesis (n=24), linked, unsubstituted (EC 2.7.8.12), no gene assigned.
- Anteisoheptadecanoyllipoteichoic acid (n=24), linked, unsubstituted + 24 UDPglucose ⇌ Anteisoheptadecanoyllipoteichoic acid (n=24), linked, glucose substituted + 24 H+ + 24 UDP in the cytosol. Anteisoheptadecanoyl-lipoteichoic acid synthesis n=24 linked glucose substituted, encoded by UEI_RS04510 or UEI_RS04515 or UEI_RS17485.
- Anteisoheptadecanoyllipoteichoic acid (n=24), linked, unsubstituted + 24 D-alanine + 24 ATP → Anteisoheptadecanoyllipoteichoic acid (n=24), linked, D-alanine substituted + 24 AMP + 24 H2O + 24 Diphosphate in the cytosol. Anteisoheptadecanoyl-lipoteichoic acid synthesis n=24 unlinked D-alanine substituted, encoded by UEI_RS06225.
- Anteisoheptadecanoyllipoteichoic acid (n=24), linked, unsubstituted + 24 UDP-N-acetyl-alpha-D-glucosamine(2-) ⇌ Anteisoheptadecanoyllipoteichoic acid (n=24), linked, N-acetyl-D-glucosamine + 24 H+ + 24 UDP in the cytosol. anteisoheptadecanoyl-lipoteichoic acid synthesis (n=24), linked, N-acetylglucosamine substituted (EC 2.7.8.-), encoded by UEI_RS05410.
- Myristoyllipoteichoic acid (n=24), linked, unsubstituted + 24 UDPglucose ⇌ 24 H+ + Myristoyllipoteichoic acid (n=24), linked, glucose substituted + 24 UDP in the cytosol. Myristoyl-lipoteichoic acid synthesis n=24 linked glucose substituted, encoded by UEI_RS04515 or UEI_RS04510 or UEI_RS17485.
- Palmitoyllipoteichoic acid (n=24), linked, unsubstituted + 24 UDPglucose ⇌ 24 H+ + Palmitoyllipoteichoic acid (n=24), linked, glucose substituted + 24 UDP in the cytosol. Palmitoyl-lipoteichoic acid synthesis n=24 linked glucose substituted, encoded by UEI_RS17485 or UEI_RS04515 or UEI_RS04510.
- Anteisopentadecanoyllipoteichoic acid (n=24), linked, unsubstituted + 24 UDPglucose ⇌ Anteisopentadecanoyllipoteichoic acid (n=24), linked, glucose substituted + 24 H+ + 24 UDP in the cytosol. Anteisopentadecanoyl-lipoteichoic acid synthesis n=24 linked glucose substituted, encoded by UEI_RS04515 or UEI_RS04510 or UEI_RS17485.
- Isotetradecanoyllipoteichoic acid (n=24), linked, unsubstituted + 24 UDPglucose ⇌ 24 H+ + Isotetradecanoyllipoteichoic acid (n=24), linked, glucose substituted + 24 UDP in the cytosol. Isotetradecanoyl-lipoteichoic acid synthesis n=24 linked glucose substituted, encoded by UEI_RS17485 or UEI_RS04515 or UEI_RS04510.
- Isopentadecanoyllipoteichoic acid (n=24), linked, unsubstituted + 24 UDPglucose ⇌ 24 H+ + Isopentadecanoyllipoteichoic acid (n=24), linked, glucose substituted + 24 UDP in the cytosol. Isopentadecanoyl-lipoteichoic acid synthesis n=24 linked glucose substituted, encoded by UEI_RS04510 or UEI_RS04515 or UEI_RS17485.
- Isohexadecanoyllipoteichoic acid (n=24), linked, unsubstituted + 24 UDPglucose ⇌ 24 H+ + Isohexadecanoyllipoteichoic acid (n=24), linked, glucose substituted + 24 UDP in the cytosol. Isohexadecanoyl-lipoteichoic acid synthesis n=24 linked glucose substituted, encoded by UEI_RS04510 or UEI_RS04515 or UEI_RS17485.
- 24 D-alanine + 24 ATP + Myristoyllipoteichoic acid (n=24), linked, unsubstituted → 24 AMP + 24 H2O + Myristoyllipoteichoic acid (n=24), linked, D-alanine substituted + 24 Diphosphate in the cytosol. Myristoyl-lipoteichoic acid synthesis n=24 unlinked D-alanine substituted, encoded by UEI_RS06225.
- 24 D-alanine + 24 ATP + Palmitoyllipoteichoic acid (n=24), linked, unsubstituted → 24 AMP + 24 H2O + Palmitoyllipoteichoic acid (n=24), linked, D-alanine substituted + 24 Diphosphate in the cytosol. Palmitoyl-lipoteichoic acid synthesis n=24 unlinked D-alanine substituted, encoded by UEI_RS06225.
- Anteisopentadecanoyllipoteichoic acid (n=24), linked, unsubstituted + 24 D-alanine + 24 ATP → Anteisopentadecanoyllipoteichoic acid (n=24), linked, D-alanine substituted + 24 AMP + 24 H2O + 24 Diphosphate in the cytosol. Anteisopentadecanoyl-lipoteichoic acid synthesis n=24 unlinked D-alanine substituted, encoded by UEI_RS06225.
- 24 D-alanine + 24 ATP + Isotetradecanoyllipoteichoic acid (n=24), linked, unsubstituted → 24 AMP + 24 H2O + Isotetradecanoyllipoteichoic acid (n=24), linked, D-alanine substituted + 24 Diphosphate in the cytosol. Isotetradecanoyl-lipoteichoic acid synthesis n=24 unlinked D-alanine substituted, encoded by UEI_RS06225.
- 24 D-alanine + 24 ATP + Isopentadecanoyllipoteichoic acid (n=24), linked, unsubstituted → 24 AMP + 24 H2O + Isopentadecanoyllipoteichoic acid (n=24), linked, D-alanine substituted + 24 Diphosphate in the cytosol. Isopentadecanoyl-lipoteichoic acid synthesis n=24 unlinked D-alanine substituted, encoded by UEI_RS06225.
- 24 D-alanine + 24 ATP + Isohexadecanoyllipoteichoic acid (n=24), linked, unsubstituted → 24 AMP + 24 H2O + Isohexadecanoyllipoteichoic acid (n=24), linked, D-alanine substituted + 24 Diphosphate in the cytosol. Isohexadecanoyl-lipoteichoic acid synthesis n=24 unlinked D-alanine substituted, encoded by UEI_RS06225.
- Myristoyllipoteichoic acid (n=24), linked, unsubstituted + 24 UDP-N-acetyl-alpha-D-glucosamine(2-) ⇌ 24 H+ + Myristoyllipoteichoic acid (n=24), linked, N-acetyl-D-glucosamine + 24 UDP in the cytosol. myristoyl-lipoteichoic acid synthesis (n=24), linked, N-acetylglucosamine substituted (EC 2.7.8.-), encoded by UEI_RS05410.
- Palmitoyllipoteichoic acid (n=24), linked, unsubstituted + 24 UDP-N-acetyl-alpha-D-glucosamine(2-) ⇌ 24 H+ + Palmitoyllipoteichoic acid (n=24), linked, N-acetyl-D-glucosamine + 24 UDP in the cytosol. palmitoyl-lipoteichoic acid synthesis (n=24), linked, N-acetylglucosamine substituted (EC 2.7.8.-), encoded by UEI_RS05410.
- Anteisopentadecanoyllipoteichoic acid (n=24), linked, unsubstituted + 24 UDP-N-acetyl-alpha-D-glucosamine(2-) ⇌ Anteisopentadecanoyllipoteichoic acid (n=24), linked, N-acetyl-D-glucosamine + 24 H+ + 24 UDP in the cytosol. anteisopentadecanoyl-lipoteichoic acid synthesis (n=24), linked, N-acetylglucosamine substituted (EC 2.7.8.-), encoded by UEI_RS05410.
- Isotetradecanoyllipoteichoic acid (n=24), linked, unsubstituted + 24 UDP-N-acetyl-alpha-D-glucosamine(2-) ⇌ 24 H+ + Isotetradecanoyllipoteichoic acid (n=24), linked, N-acetyl-D-glucosamine + 24 UDP in the cytosol. isotetradecanoyl-lipoteichoic acid synthesis (n=24), linked, N-acetylglucosamine substituted (EC 2.7.8.-), encoded by UEI_RS05410.
- Isopentadecanoyllipoteichoic acid (n=24), linked, unsubstituted + 24 UDP-N-acetyl-alpha-D-glucosamine(2-) ⇌ 24 H+ + Isopentadecanoyllipoteichoic acid (n=24), linked, N-acetyl-D-glucosamine + 24 UDP in the cytosol. isopentadecanoyl-lipoteichoic acid synthesis (n=24), linked, N-acetylglucosamine substituted (EC 2.7.8.-), encoded by UEI_RS05410.
- Isohexadecanoyllipoteichoic acid (n=24), linked, unsubstituted + 24 UDP-N-acetyl-alpha-D-glucosamine(2-) ⇌ 24 H+ + Isohexadecanoyllipoteichoic acid (n=24), linked, N-acetyl-D-glucosamine + 24 UDP in the cytosol. isohexadecanoyl-lipoteichoic acid synthesis (n=24), linked, N-acetylglucosamine substituted (EC 2.7.8.-), encoded by UEI_RS05410.
- H+ + NADPH + UDP-N-acetyl-3-O-(1-carboxyvinyl)-D-glucosamine → NADP+ + UDP-N-acetylmuramate in the cytosol. UDP-N-acetylenolpyruvoylglucosamine reductase (EC 1.1.1.158), encoded by UEI_RS05365.
- L-alanine + ATP + UDP-N-acetylmuramate → ADP + H+ + phosphate + UDP-N-acetylmuramoyl-L-alanine in the cytosol. UDP-N-acetylmuramoyl-L-alanine synthetase (EC 6.3.2.8), encoded by UEI_RS10160.
- ATP + D-Glutamate + UDP-N-acetylmuramoyl-L-alanine → ADP + H+ + phosphate + UDP-N-acetylmuramoyl-L-alanyl-D-glutamate in the cytosol. UDP-N-acetylmuramoyl-L-alanyl-D-glutamate synthetase (EC 6.3.2.9), encoded by UEI_RS07445.
- meso-2,6-Diaminoheptanedioate + ATP + UDP-N-acetylmuramoyl-L-alanyl-D-glutamate → ADP + H+ + phosphate + UDP-N-acetylmuramoyl-L-alanyl-D-gamma-glutamyl-meso-2,6-diaminopimelate in the cytosol. UDP-N-acetylmuramoyl-L-alanyl-D-glutamyl-meso-2,6-diaminopimelate synthetase (EC 6.3.2.13), no gene assigned.
- D-Alanyl-D-alanine + ATP + UDP-N-acetylmuramoyl-L-alanyl-D-gamma-glutamyl-meso-2,6-diaminopimelate → ADP + H+ + phosphate + UDP-N-acetylmuramoyl-L-alanyl-D-glutamyl-meso-2,6-diaminopimeloyl-D-alanyl-D-alanine in the cytosol. UDP-N-acetylmuramoyl-L-alanyl-D-glutamyl-meso-2,6-diaminopimeloyl-D-alanyl-D-alanine synthetase (EC 6.3.2.15), no gene assigned.
- Farnesyl diphosphate + 8 Isopentenyl diphosphate → 8 Diphosphate + Undecaprenyl diphosphate in the cytosol. Undecaprenyl diphosphate synthase (EC 2.5.1.31), encoded by UEI_RS07830.
- 2-Octaprenyl-6-methoxy-1,4-benzoquinone + S-Adenosyl-L-methionine → 2-Octaprenyl-3-methyl-6-methoxy-1,4-benzoquinone + S-Adenosyl-L-homocysteine + H+ in the cytosol. URFGTT (EC 2.1.1.-), encoded by 1158501.3.2437_13.peg or 1158501.3.970_13.peg.

Genes: UEI_RS05410, UEI_RS06225, UEI_RS06210, UEI_RS06220, UEI_RS06215, UEI_RS04875, 1158501.3.20_5_4.peg, UEI_RS08070, UEI_RS07670, UEI_RS08295, UEI_RS06625, UEI_RS07440, UEI_RS10110, UEI_RS08760, 1158501.3.1635_3.peg, 1158501.3.1961_3.peg, UEI_RS04515, UEI_RS04510, UEI_RS17485, UEI_RS10970, UEI_RS04870, UEI_RS04865, UEI_RS10975, UEI_RS15620, UEI_RS08610, UEI_RS07445, UEI_RS10160, UEI_RS05365, UEI_RS17200, UEI_RS05095, UEI_RS07830, 1158501.3.2437_13.peg, 1158501.3.970_13.peg